KBase model GCF_000014725.1: Lysine degradation
Organism: Syntrophomonas wolfei subsp. wolfei str. Goettingen G311
4 reactions and 7 genes.
The model file names no subsystems; reactions are grouped by the subsystem or pathway that their identifiers have in BiGG, VMH, KEGG or MetaCyc, so a group may be only a fragment of its pathway.

reaction | equation | compartment | EC | gene rule | PMID
L-lysine carboxy-lyase (cadaverine-forming) | L-Lysine + H+ → CO2 + Cadaverine | cytosol | 4.1.1.18 | SWOL_RS00275 | -
6-Amino-2-oxohexanoate cyclation | 2-Oxo-6-aminocaproate → H2O + H+ + delta1-Piperideine-2-carboxylate | cytosol | - | - | -
L-Lysine 2,3-aminomutase | L-Lysine ⇌ L-beta-Lysine | cytosol | 5.4.3.2 | SWOL_RS05735 | -
Butanoyl-CoA:(acceptor) 2,3-oxidoreductase | NADH + H+ + Crotonyl-CoA → NAD + Butyryl-CoA | cytosol | 1.3.1.44, 1.3.8.1 | (SWOL_RS07685 and SWOL_RS01390) or (SWOL_RS10990 and SWOL_RS02475 and SWOL_RS03980) | -

Genes: SWOL_RS00275, SWOL_RS05735, SWOL_RS07685, SWOL_RS01390, SWOL_RS10990, SWOL_RS02475, SWOL_RS03980